Aromatic Compounds Degradation, Nicotinic acid pathway in an organism or community that the file does not name
Subsystem of 161_or_mb1_mdr_rdr_dp_mb2_lib_bz_fix (JorgeAEP/JorgeEspejel_MasterThesis), a genome-scale metabolic model of an organism or community that the file does not name. It holds 6 reactions and 5 genes.
The model file names no subsystems; reactions are grouped by the subsystem or pathway that their identifiers have in BiGG, VMH, KEGG or MetaCyc, so a group may be only a fragment of its pathway.

reaction | equation | compartment | EC | gene rule | PMID
Nicotinic acid 6 Hydroxylase | Nicotinate + 0.5 O2 -> 6-Hydroxynicotinate | cytosol | - | JKJGDJ_02590 and JKJGDJ_02591 | -
6 hydroxynicotinic acid monooxygenase | 6-Hydroxynicotinate + 2 H+ + NADH + O2 -> CO2 + 2,5-Dihydroxypyridine + H2O + NAD+ | cytosol | 1.14.13.114 | JKJGDJ_02900 | -
2 5 dihydroxypyridine dioxygenase | 2,5-Dihydroxypyridine + O2 -> H+ + N-Formyl maleamic acid | cytosol | 1.13.11.9 | - | -
N Formyl maleate deformylase | H2O + N-Formyl maleamic acid -> Formate + H+ + Maleamate | cytosol | 3.5.1.106 | JKJGDJ_04121 | -
Pyrazinamidase | H2O + Maleamate -> Maleate + Ammonium | cytosol | 3.5.1.107 | JKJGDJ_03457 | -
Maleate cis trans isomerase | Maleate <-> Fumarate | cytosol | 5.2.1.1 | - | -

Genes: JKJGDJ_02900, JKJGDJ_02590, JKJGDJ_02591, JKJGDJ_04121, JKJGDJ_03457